One subsystem of Saha2011- Genome-scale metabolic network of Zea mays (iRS1563) (LucianaMartins26/DielModels), a genome-scale metabolic model of Zea mays: 18 reactions and 7 genes.
The model file names no subsystems; reactions are grouped by the subsystem or pathway that their identifiers have in BiGG, VMH, KEGG or MetaCyc, so a group may be only a fragment of its pathway.

reaction | equation | compartment | EC | gene rule | PMID
carbonate hydro-lyase (carbon-dioxide-forming); carbonic acid hydro-lyase | H2O Day + CO2 Day -> H+ Day + HCO3- Day | cytoplasm Day | - | ACG24703 | -
nitrite:NAD+ oxidoreductase; NADH:nitrate oxidoreductase | H2O Day + NAD+ Day + Nitrite Day <-> NADH Day + H+ Day + Nitrate Day | cytoplasm Day | - | - | -
Cyanate C-N-lyase | H+ Day + HCO3- Day + Cyanate Day <-> CO2 Day + Carbamate Day | cytoplasm Day | - | - | -
carbamate hydro-lyase | Carbamate Day <-> CO2 Day + NH3 Day | cytoplasm Day | - | LOC100191282 | -
Nitrile aminohydrolase | 2 H2O Day + Nitrile Day <-> NH3 Day + Carboxylate Day | cytoplasm Day | - | LOC541682 | -
carbonate hydro-lyase (carbon-dioxide-forming); carbonic acid hydro-lyase | H2O Day + CO2 Day -> H+ Day + HCO3- Day | mitochondrion Day | - | ACG24703 | -
carbonate hydro-lyase (carbon-dioxide-forming); carbonic acid hydro-lyase | H2O Day + CO2 Day -> H+ Day + HCO3- Day | periplasm Day | - | LOC100191140 | -
Ammonia:ferredoxin oxidoreductase | Nitrite Day + Reduced ferredoxin Day -> H2O Day + NH3 Day + Oxidized ferredoxin Day | cytoplasm Day | - | LOC100304324 or LOC100282823 | -
Ammonia:ferredoxin oxidoreductase | Nitrite Day + Reduced ferredoxin Day -> H2O Day + NH3 Day + Oxidized ferredoxin Day | periplasm Day | - | LOC100283993 | -
carbonate hydro-lyase (carbon-dioxide-forming); carbonic acid hydro-lyase | H2O Night + CO2 Night -> HCO3- Night + H+ Night | cytoplasm Night | - | - | -
nitrite:NAD+ oxidoreductase; NADH:nitrate oxidoreductase | H2O Night + NAD+ Night + Nitrite Night <-> Nitrate Night + NADH Night + H+ Night | cytoplasm Night | - | - | -
Cyanate C-N-lyase | Cyanate Night + H+ Night + HCO3- Night <-> Carbamate Night + CO2 Night | cytoplasm Night | - | - | -
carbamate hydro-lyase | Carbamate Night <-> CO2 Night + NH3 Night | cytoplasm Night | - | - | -
Nitrile aminohydrolase | Nitrile Night + 2 H2O Night <-> NH3 Night + Carboxylate Night | cytoplasm Night | - | - | -
carbonate hydro-lyase (carbon-dioxide-forming); carbonic acid hydro-lyase | H2O Night + CO2 Night -> H+ Night + HCO3- Night | mitochondrion Night | - | - | -
carbonate hydro-lyase (carbon-dioxide-forming); carbonic acid hydro-lyase | H2O Night + CO2 Night -> HCO3- Night + H+ Night | periplasm Night | - | - | -
Ammonia:ferredoxin oxidoreductase | Nitrite Night + Reduced ferredoxin Night -> H2O Night + NH3 Night + Oxidized ferredoxin Night | cytoplasm Night | - | - | -
Ammonia:ferredoxin oxidoreductase | Nitrite Night + Reduced ferredoxin Night -> H2O Night + NH3 Night + Oxidized ferredoxin Night | periplasm Night | - | - | -

Subsystem: Nitrogen metabolism